L-methionine biosynthesis I in Armatimonadetes bacterium UBA1398
Subsystem of 1953131.0 (lanl/friendlyNets), a genome-scale metabolic model of Armatimonadetes bacterium UBA1398. It holds 3 reactions.
The model file names no subsystems; reactions are grouped by the subsystem or pathway that their identifiers have in BiGG, VMH, KEGG or MetaCyc, so a group may be only a fragment of its pathway.

1. rxn42332_c0
   (2R)-2-azaniumyl-4-{[(2R)-2-azaniumyl-2-carboxylatoethyl]sulfanyl}butanoate -> Homocysteine + Dehydroalanine  (cytosol)

2. rxn41492_c0
   Dehydroalanine -> 2-iminiopropanoate  (cytosol)

3. rxn44493_c0
   H2O + 2-iminiopropanoate -> NH3 + Pyruvate  (cytosol)